One subsystem of GCA_002925905.1 (dienerlab/2026_strain_course), a genome-scale metabolic model of an organism or community that the file does not name: 8 reactions and 8 genes.

1. ATP:nicotinamide-nucleotide adenylyltransferase, EC 2.7.7.1
   ATP + Nicotinamide ribonucleotide <=> PPi + NAD  (cytosol)
   Genes: PRDB01000001_1_938 or PRDB01000008_1_96

2. L-Aspartic acid:oxygen oxidoreductase (deaminating), EC 1.4.3.16
   H2O + O2 + L-Aspartate => NH3 + H2O2 + Oxaloacetate  (cytosol)
   Genes: PRDB01000001_1_645 or PRDB01000008_1_29 or PRDB01000014_1_14

3. L-aspartate:oxygen oxidoreductase, EC 1.4.3.16
   O2 + L-Aspartate => H+ + H2O2 + Iminoaspartate  (cytosol)
   Genes: PRDB01000001_1_645 or PRDB01000008_1_29 or PRDB01000014_1_14

4. glycerone phosphate:iminosuccinate alkyltransferase (cyclizing), EC 2.5.1.72
   Iminoaspartate + Glycerone-phosphate => 2 H2O + Phosphate + Quinolinate  (cytosol)
   Genes: PRDB01000013_1_1

5. Nicotinate-nucleotide:pyrophosphate phosphoribosyltransferase (carboxylating), EC 2.4.2.19
   H+ + PRPP + Quinolinate => PPi + CO2 + Nicotinate ribonucleotide  (cytosol)
   Genes: PRDB01000001_1_1071

6. ATP:nicotinamide-nucleotide adenylyltransferase, EC 2.7.7.1
   ATP + Nicotinate ribonucleotide <=> PPi + Deamido-NAD  (cytosol)
   Genes: PRDB01000001_1_938 or PRDB01000008_1_96

7. deamido-NAD+:ammonia ligase (AMP-forming), EC 6.3.1.5
   NH3 + ATP + Deamido-NAD => PPi + 2 H+ + AMP + NAD  (cytosol)
   Genes: PRDB01000021_1_86

8. L-aspartate : fumarate oxidoreductase (deaminating), EC 1.4.3.16
   L-Aspartate + Fumarate => H+ + Succinate + Iminoaspartate  (cytosol)
   Genes: PRDB01000001_1_645 or PRDB01000008_1_29 or PRDB01000014_1_14

Genes: PRDB01000001_1_938, PRDB01000008_1_96, PRDB01000021_1_86, PRDB01000001_1_645, PRDB01000008_1_29, PRDB01000014_1_14, PRDB01000001_1_1071, PRDB01000013_1_1

Subsystem: NAD de novo biosynthesis I (from aspartate)